Salvage Pathway in Mus musculus
Subsystem of iMM1415 (ImNotaGit/MTA), a genome-scale metabolic model of Mus musculus. It holds 3 reactions and 2 genes.

- Adenine + 5-Phospho-alpha-D-ribose 1-diphosphate → AMP C10H12N5O7P + Diphosphate in the cytosol. Adenine phosphoribosyltransferase (EC 2.4.2.7, 2.4.2.8), encoded by Aprt.
- Guanine + 5-Phospho-alpha-D-ribose 1-diphosphate → GMP C10H12N5O8P + Diphosphate in the cytosol. Guanine phosphoribosyltransferase (EC 2.4.2.22, 2.4.2.7, 2.4.2.8), encoded by Hprt1.
- Hypoxanthine + 5-Phospho-alpha-D-ribose 1-diphosphate → IMP C10H11N4O8P + Diphosphate in the cytosol. Hypoxanthine phosphoribosyltransferase (Hypoxanthine) (EC 2.4.2.8), encoded by Hprt1.

Genes: Aprt, Hprt1